Klebsiella_variicola_Metacyc (JunGeng/Microbiota-D3): L-isoleucine biosynthesis I (from threonine)
Organism: Klebsiella variicola
5 reactions and 10 genes.

reaction | equation | compartment | EC | gene rule | PMID
RXN-15123: 2-iminobutanoate deaminase | 2-iminobutanoate + H+ + H2O → 2-oxobutanoate + ammonium | system | 3.5.99.10 | WP_002886926.1 | -
ACETOOHBUTSYN-RXN: (S)-2-aceto-2-hydroxybutanoate synthase;acetohydroxybutanoate synthase;pyruvate:2-oxobutanoate acetaldehydetransferase (decarboxylating) | 2-oxobutanoate + H+ + pyruvate → (S)-2-aceto-2-hydroxybutanoate + CO2 | system | 2.2.1.6 | WP_002888536.1 or WP_002923283.1 or WP_004173858.1 or WP_008807441.1 or WP_008807981.1 or WP_008807982.1 | -
ACETOOHBUTREDUCTOISOM-RXN: (R)-2,3-dihydroxy-3-methylpentanoate isomeroreductase;(R)-2,3-dihydroxy-3-methylpentanoate:NADP+ oxidoreductase (isomerizing) | (S)-2-aceto-2-hydroxybutanoate + NADPH + H+ → (R)-2,3-dihydroxy-3-methylpentanoate + NADP+ | system | 1.1.1.86 | WP_008807976.1 | -
DIHYDROXYMETVALDEHYDRAT-RXN: 2,3-dihydroxy-3-methylvalerate hydro-lyase;(R)-2,3-dihydroxy-3-methylpentanoate dehydratase;dihydroxy-acid dehydratase | (R)-2,3-dihydroxy-3-methylpentanoate → (S)-3-methyl-2-oxopentanoate + H2O | system | 4.2.1.9 | WP_008807979.1 | -
BRANCHED-CHAINAMINOTRANSFERILEU-RXN: branched-chain-amino-acid aminotransferase;isoleucine transaminase;L-isoleucine:2-oxoglutarate aminotransferase | 2-oxoglutarate + L-isoleucine ⇌ (S)-3-methyl-2-oxopentanoate + L-glutamate | system | 2.6.1.42 | WP_008807980.1 | -